EMBL GEMs Clostridium fimetarium DSM 9179: genome-scale metabolic model of Clostridium fimetarium DSM 9179
Built automatically with CarveMe from the RefSeq genome (Machado et al. 2018, PMID 30192979).

The model has 1379 reactions, 1020 metabolites and 733 genes. Metabolites by compartment: cytosol 723, extracellular space 158, periplasm 139.
The model file names no subsystems; reactions are grouped by the subsystem or pathway that their identifiers have in BiGG, VMH, KEGG or MetaCyc, so a group may be only a fragment of its pathway.

Subsystems (reactions, genes):
- Exchange and demand reactions: 158, 0
- Glycerophospholipid metabolism: 102, 16
- Cell Envelope Biosynthesis: 102, 45
- Cofactor and Prosthetic Group Biosynthesis: 97, 91
- Alternate Carbon Metabolism: 92, 96
- Nucleotide Salvage Pathway: 92, 56
- Transport, Inner Membrane: 86, 38
- Transport: 81, 107
- Transport, Outer Membrane Porin: 55, 2
- Inorganic Ion Transport and Metabolism: 35, 22
- Membrane Lipid Metabolism: 31, 9
- Transport, extracellular: 28, 12
- Arginine and proline metabolism: 25, 22
- Purine and Pyrimidine Biosynthesis: 22, 22
- Tyrosine, Tryptophan, and Phenylalanine Metabolism: 22, 30
- Methionine Metabolism: 21, 14
- Reactions with no subsystem: 18, 18
- Glycolysis / Gluconeogenesis: 17, 31
- Valine, leucine, and isoleucine metabolism: 15, 17
- Cysteine Metabolism: 13, 20
- Folate Metabolism: 13, 9
- Transport, Outer Membrane: 12, 2
- Pyruvate metabolism: 12, 13
- Threonine and Lysine Metabolism: 11, 14
- Amino acids and related molecules: 11, 9
- Pentose phosphate pathway: 11, 16
- Glycine and Serine Metabolism: 10, 12
- Histidine metabolism: 9, 11
- Citric Acid Cycle: 8, 9
- Carbohydrates and related molecules: 7, 4
- Alanine and Aspartate Metabolism: 6, 10
- Nitrogen metabolism: 6, 7
- Methylglyoxal Metabolism: 6, 9
- Amino Acid Metabolism: 6, 7
- Energy Metabolism: 6, 8
- Vitamins and Cofactor Biosynthesis: 6, 4
- NAD Metabolism: 6, 4
- 4 hydroxyphenylacetate catabolism: 5, 1
- Aromatic Compound degradation: 5, 2
- Pyrimidine metabolism: 4, 4
- Fructose and mannose metabolism: 4, 3
- Xylan Metabolism: 4, 1
- Anaplerotic Reactions: 4, 4
- Lipopolysaccharide Biosynthesis / Recycling: 4, 0
- Aromatic Acid Breakdown: 3, 2
- Lysine biosynthesis: 3, 3
- Nucleotide Metabolism: 3, 4
- Starch and sucrose metabolism: 3, 3
- Central Metabolism: 3, 2
- Galactose metabolism: 3, 2
- Glyoxylate and dicarboxylate metabolism: 3, 2
- Tyrosine metabolism: 2, 1
- Nucleotides: 2, 3
- Thiamine metabolism: 2, 1
- Murein Recycling: 2, 2
- Tryptophan metabolism: 2, 1
- Butanoate metabolism: 2, 2
- Oxidative Phosphorylation: 2, 3
- Folate biosynthesis: 2, 2
- Riboflavin metabolism: 2, 2
- Polyprenyl Metabolism: 2, 1
- Glutamate metabolism: 2, 4
- Glucan Metabolism: 2, 2
- Purine metabolism: 2, 2
- Laminarine Metabolism: 2, 2
- Biomass and maintenance functions: 2, 3
- Respiration: 2, 3
- Nucleotides and nucleic acids: 2, 1
- Glycine, serine, alanine, and threonine metabolism: 2, 2
- Benzoate degradation: 1, 1
- Urea cycle and metabolism of amino groups: 1, 0
- Murein Biosynthesis: 1, 1
- Glycerolipid metabolism: 1, 1
- 1 2 Propanediol Catabolism: 1, 1
- Phenylalanine, tyrosine and tryptophan biosynthesis: 1, 2
- ATP-driven transport: 1, 3
- Glycine, serine and threonine metabolism: 1, 1
- Alternate Carbon and Nitrogen source, Amines and Polyamines Metabolism: 1, 1
- Coenzymes and prosthetic groups: 1, 0
- Cellulose Metabolism: 1, 1
- Other function: 1, 1
- Other Amino Acid Metabolism: 1, 1
- Phenylacetyl-CoA pathway: 1, 0
- Fatty Acid Metabolism: 1, 0
- Phosphate and sulfur: 1, 0
- Membrane bioenergetics: 1, 1
- Glyoxylate Metabolism: 1, 1
- Glutathione metabolism: 1, 4
- Nitrite metabolism: 1, 2
- Putative Transporters: 1, 0
- Photosynthesis: 1, 1
- Nicotinate and nicotinamide metabolism: 1, 1
- Nitrate Reduction Pathway: 1, 0
- TCA cycle: 1, 1
- Phenylalanine metabolism: 1, 0
- Propanoate metabolism: 1, 1
- Secondary transporters: 1, 1
- Oxidoreduction of electron transfer metabolites: 1, 1
- FUM transport: 1, 0
- Lipopolysaccharide biosynthesis: 1, 1
- Cofactor and Prosthetic Group Metabolism: 1, 1
- Sulfur metabolism: 1, 0
- Aminosugar metabolism: 1, 2

Biomass reaction Biomass reaction: 0.000215957 10-Formyltetrahydrofolate + 0.497466 L-Alanine + 0.000215957 S-Adenosyl-L-methionine + 0.286451 L-Arginine + 0.233442 L-Asparagine + 0.233442 L-Aspartate + 52.4155 ATP + 0.00504062 Calcium + 0.00504062 Chloride + 0.000557809 Coenzyme A + 9.68419e-05 Co2+ + 0.129292 CTP + 0.000686609 Cu2+ + 0.0886878 L-Cysteine + 0.0253397 DATP + 0.0261638 DCTP + 0.0261638 DGTP + 0.0253397 DTTP + 0.000215957 Flavin adenine dinucleotide oxidized + 0.00650293 Fe2+ + 0.00756142 Fe3+ + 0.254849 L-Glutamine + 0.254849 L-Glutamate + 0.59329 Glycine + 0.208303 GTP + 47.0666 H2O + 0.0917461 L-Histidine + 0.281354 L-Isoleucine + 0.189029 Potassium + 0.436303 L-Leucine + 0.332324 L-Lysine + 0.148832 L-Methionine + 0.00840103 Magnesium + 0.000215957 5,10-Methylenetetrahydrofolate + 0.000669178 Mn2+ + 9.68419e-05 Menaquinol 8 + 0.00177318 Nicotinamide adenine dinucleotide + 0.000432883 Nicotinamide adenine dinucleotide phosphate + 0.179414 L-Phenylalanine + 0.214074 L-Proline + 0.000215957 Pyridoxal 5'-phosphate + 0.000215957 Riboflavin + 0.208977 L-Serine + 0.004201 Sulfate + 0.000215957 5,6,7,8-Tetrahydrofolate + 0.000215957 Thiamine diphosphate + 0.245675 L-Threonine + 0.0550478 L-Tryptophan + 0.133541 L-Tyrosine + 0.0968419 Undecaprenyl-diphospho-N-acetylmuramoyl-(N-acetylglucosamine)-L-ala-D-glu-meso-2,6-diaminopimeloyl-D-ala-D-ala + 0.139553 UTP + 0.409798 L-Valine + 0.000330231 Zinc => 52.2462 ADP + 52.2462 H+ + 52.242 Phosphate + 0.749462 Diphosphate